A KEGG organism pathway
Organism: Borreliella americana (Prokaryotes > Bacteria > Spirochaetota > Borreliella)
Derived from the reference map by orthology, which does not show that the pathway is active here.

## Reaction sequence 1
1) Glycerone phosphate <=> D-Glyceraldehyde 3-phosphate. D-Glyceraldehyde 3-phosphate <=> Glycerone phosphate (R01015, EC 5.3.1.1). Catalysed by triosephosphate isomerase (TIM): tpiA (QIA01_00270).
2) D-Glyceraldehyde 3-phosphate <=> 3-Phospho-D-glyceroyl phosphate. D-Glyceraldehyde 3-phosphate + Orthophosphate + NAD+ <=> 3-Phospho-D-glyceroyl phosphate + NADH + H+ (R01061, EC 1.2.1.12). Catalysed by glyceraldehyde 3-phosphate dehydrogenase (phosphorylating): gap (QIA01_00280).
3) 3-Phospho-D-glyceroyl phosphate <=> 3-Phospho-D-glycerate. ATP + 3-Phospho-D-glycerate <=> ADP + 3-Phospho-D-glyceroyl phosphate (R01512, EC 2.7.2.3). Catalysed by phosphoglycerate kinase: QIA01_00275.
4) 3-Phospho-D-glycerate <=> 2-Phospho-D-glycerate. 2-Phospho-D-glycerate <=> 3-Phospho-D-glycerate (R01518, EC 5.4.2.11). Catalysed by 2,3-bisphosphoglycerate-dependent phosphoglycerate mutase: gpmA (QIA01_03310).
5) 2-Phospho-D-glycerate <=> Phosphoenolpyruvate. 2-Phospho-D-glycerate <=> Phosphoenolpyruvate + H2O (R00658, EC 4.2.1.11). Catalysed by enolase 1/2/3: eno (QIA01_01650).
6) Phosphoenolpyruvate => Pyruvate. ATP + Pyruvate <=> ADP + Phosphoenolpyruvate (R00200, EC 2.7.1.40). Catalysed by pyruvate kinase: pyk (QIA01_01705).

## Reaction sequence 2
1) beta-D-Glucose 6-phosphate => D-Glucono-1,5-lactone 6-phosphate. beta-D-Glucose 6-phosphate + NADP+ <=> D-Glucono-1,5-lactone 6-phosphate + NADPH + H+ (R02736, EC 1.1.1.363, 1.1.1.49). Catalysed by glucose-6-phosphate 1-dehydrogenase: zwf (QIA01_03200). Alternatively: beta-D-Glucose 6-phosphate + NAD+ <=> D-Glucono-1,5-lactone 6-phosphate + NADH + H+ (R10907, EC 1.1.1.363). Catalysed by glucose-6-phosphate 1-dehydrogenase: zwf.
2) D-Glucono-1,5-lactone 6-phosphate => 6-Phospho-D-gluconate. D-Glucono-1,5-lactone 6-phosphate + H2O <=> 6-Phospho-D-gluconate (R02035, EC 3.1.1.31). Catalysed by 6-phosphogluconolactonase: pgl (QIA01_01100).
3) 6-Phospho-D-gluconate => D-Ribulose 5-phosphate. 6-Phospho-D-gluconate + NADP+ <=> D-Ribulose 5-phosphate + CO2 + NADPH + H+ (R01528, EC 1.1.1.44). Catalysed by 6-phosphogluconate dehydrogenase: gnd (QIA01_02785). Alternatively: 6-Phospho-D-gluconate + NAD+ <=> D-Ribulose 5-phosphate + CO2 + NADH + H+ (R10221, EC 1.1.1.343). Catalysed by 6-phosphogluconate dehydrogenase: gnd.

## Reaction sequence 3
1) Acetyl-CoA <=> Acetyl phosphate. Acetyl-CoA + Orthophosphate <=> CoA + Acetyl phosphate (R00230, EC 2.3.1.8). Catalysed by phosphate acetyltransferase: pta (QIA01_02930).
2) Acetyl phosphate <=> Acetate. ATP + Acetate <=> ADP + Acetyl phosphate (R00315, EC 2.7.2.1). Catalysed by acetate kinase: QIA01_03120.

## Reaction sequence 4 (genes listed for only part of it)
1) alpha-D-Glucose => alpha-D-Glucose 6-phosphate. Reaction R01786 or R02189 or R09085. No gene is listed for this step.
2) alpha-D-Glucose 6-phosphate <=> D-Fructose 6-phosphate (R13199, EC 5.3.1.9). Catalysed by glucose-6-phosphate isomerase: QIA01_03675.
3) D-Fructose 6-phosphate => D-Fructose 1,6-bisphosphate. ATP + D-Fructose 6-phosphate <=> ADP + D-Fructose 1,6-bisphosphate (R00756, EC 2.7.1.11). Catalysed by 6-phosphofructokinase 1: QIA01_03660.
4) D-Fructose 1,6-bisphosphate <=> Glycerone phosphate + D-Glyceraldehyde 3-phosphate (R01068, EC 4.1.2.13). Catalysed by fructose-bisphosphate aldolase, class II: fbaA (QIA01_02195).
5) Glycerone phosphate <=> D-Glyceraldehyde 3-phosphate. Reaction R01015 (tpiA), as in step 1 of reaction sequence 1.
6) D-Glyceraldehyde 3-phosphate <=> 3-Phospho-D-glyceroyl phosphate. Reaction R01061 (gap), as in step 2 of reaction sequence 1.
7) 3-Phospho-D-glyceroyl phosphate <=> 3-Phospho-D-glycerate. Reaction R01512 (QIA01_00275), as in step 3 of reaction sequence 1.
8) 3-Phospho-D-glycerate <=> 2-Phospho-D-glycerate. Reaction R01518 (gpmA), as in step 4 of reaction sequence 1.
9) 2-Phospho-D-glycerate <=> Phosphoenolpyruvate. Reaction R00658 (eno), as in step 5 of reaction sequence 1.
10) Phosphoenolpyruvate => Pyruvate. Reaction R00200 (pyk), as in step 6 of reaction sequence 1.

## Further reactions
* Acetoacetyl-CoA <=> Acetyl-CoA. 2 Acetyl-CoA <=> CoA + Acetoacetyl-CoA (R00238, EC 2.3.1.9). Catalysed by acetyl-CoA C-acetyltransferase: QIA01_00535.
* D-Erythrose 4-phosphate + Glycerone phosphate => Sedoheptulose 1,7-bisphosphate. Sedoheptulose 1,7-bisphosphate <=> Glycerone phosphate + D-Erythrose 4-phosphate (R01829, EC 4.1.2.13). Catalysed by fructose-bisphosphate aldolase, class II: fbaA.
* D-Ribose 5-phosphate <=> D-Ribulose 5-phosphate (R01056, EC 5.3.1.6). Catalysed by ribose 5-phosphate isomerase A: rpiA (QIA01_03305).
* Glycine => L-Serine. 5,10-Methylenetetrahydrofolate + Glycine + H2O <=> Tetrahydrofolate + L-Serine (R00945, EC 2.1.2.1). Catalysed by glycine hydroxymethyltransferase: glyA (QIA01_02990).
* 10-Formyltetrahydrofolate => 5,10-Methenyltetrahydrofolate. 5,10-Methenyltetrahydrofolate + H2O <=> 10-Formyltetrahydrofolate + H+ (R01655, EC 3.5.4.9). Catalysed by methylenetetrahydrofolate dehydrogenase (NADP+) / methenyltetrahydrofolate cyclohydrolase: QIA01_00130.
* 5,10-Methenyltetrahydrofolate => 5,10-Methylenetetrahydrofolate. 5,10-Methylenetetrahydrofolate + NADP+ <=> 5,10-Methenyltetrahydrofolate + NADPH (R01220, EC 1.5.1.5). Catalysed by methylenetetrahydrofolate dehydrogenase (NADP+) / methenyltetrahydrofolate cyclohydrolase: QIA01_00130.
* D-Ribose 5-phosphate <=> 5-Phospho-alpha-D-ribose 1-diphosphate. ATP + D-Ribose 5-phosphate <=> AMP + 5-Phospho-alpha-D-ribose 1-diphosphate (R01049, EC 2.7.6.1). Catalysed by ribose-phosphate pyrophosphokinase: QIA01_02700.
* alpha-D-Glucose 6-phosphate <=> beta-D-Fructose 6-phosphate (R02740, EC 5.3.1.9). Catalysed by glucose-6-phosphate isomerase: QIA01_03675.

This pathway is Carbon metabolism - Borreliella americana.
KEGG pathway bame01200
Class: Pathway map

## Modules complete in this genome
* Glycolysis, core module involving three-carbon compounds (M00002)
* PRPP biosynthesis, ribose-5P => PRPP (M00005)
* Pentose phosphate pathway, oxidative phase, glucose-6P => ribulose-5P (M00006)
* Phosphate acetyltransferase-acetate kinase pathway, acetyl-CoA => acetate (M00579)
